241025_M6 (carothersresearch/ECFERS): Reactions with no subsystem
Organism: an organism or community that the file does not name
163 reactions.

1. R10
   2-Keto-3-deoxy-6-phosphogluconate + eEC41214 <=> eEC41214 + Pyruvate + Glyceraldehyde3-phosphate  (default_compartment)

2. R11
   (2R)-2-hydroxy-4-oxopentanedioate + eEC41214 <=> eEC41214 + Pyruvate + Glyoxalate  (default_compartment)

3. R62
   CO2 + (2S)-2-hydroxy-2-methyl-3-oxobutanoate + eEC2216 <=> eEC2216 + 2 Pyruvate  (default_compartment)

4. R63
   Pyruvate + 2-Oxobutyrate + eEC2216 <=> eEC2216 + CO2 + 2-Aceto-2-hydroxybutanoate  (default_compartment)

5. R171
   NAD + CoA + Pyruvate + eEC1814 <=> eEC1814 + NADH + CO2 + Acetyl-CoA + H+  (default_compartment)

6. R58
   ATP + CoA + Acetate + eEC6211 <=> eEC6211 + PPi + AMP + Acetyl-CoA  (default_compartment)

7. R59
   CoA + Acetyl adenylate + eEC6211 <=> eEC6211 + AMP + Acetyl-CoA  (default_compartment)

8. R64
   ATP + Acetyl-CoA + CO2 + eEC6412 <=> eEC6412 + ADP + Phosphate + Malonyl-CoA  (default_compartment)

9. R123
   ATP + CoA + Citrate + eEC2338 <=> eEC2338 + ADP + Phosphate + Acetyl-CoA + Oxaloacetate  (default_compartment)

10. R157
   CoA + Citrate + eEC23316 <=> eEC23316 + H2O + Acetyl-CoA + Oxaloacetate  (default_compartment)

11. R175
   NAD + CoA + Pyruvate + eEC23112 <=> eEC23112 + NADH + CO2 + Acetyl-CoA + H+  (default_compartment)

12. R224
   Acetyl-CoA + Glycine + eEC23129 <=> eEC23129 + CoA + L-2-Amino-acetoacetate  (default_compartment)

13. R267
   NAD + L-Threonine + eEC111103 <=> eEC111103 + NADH + H+ + L-2-Amino-acetoacetate  (default_compartment)

14. R304
   Phosphate + Acetyl-CoA + eEC2318 <=> eEC2318 + CoA + Acetylphosphate  (default_compartment)

15. R56
   ATP + Acetate + eEC2721 <=> eEC2721 + ADP + Acetylphosphate  (default_compartment)

16. R57
   ATP + Propionate + eEC2721 <=> eEC2721 + ADP + Propionyl phosphate  (default_compartment)

17. R305
   Phosphate + Propionyl-CoA + eEC2318 <=> eEC2318 + CoA + Propionyl phosphate  (default_compartment)

18. R346
   NAD + CoA + Pyruvate + eEC1241 <=> eEC1241 + NADH + CO2 + Acetyl-CoA + H+  (default_compartment)

19. R105
   Oxaloacetate + Pretyrosine + eEC26157 <=> eEC26157 + L-Aspartate + Prephenate  (default_compartment)

20. R110
   L-Aspartate + eEC41111 <=> eEC41111 + CO2 + beta-Alanine  (default_compartment)

21. R301
   ATP + beta-Alanine + Pantoate + eEC6321 <=> eEC6321 + PPi + AMP + PAN  (default_compartment)

22. R113
   2-Oxoglutarate + L-Aspartate + eEC2611 <=> eEC2611 + L-Glutamate + Oxaloacetate  (default_compartment)

23. R103
   2-Oxoglutarate + L-Phenylalanine + eEC26157 <=> eEC26157 + L-Glutamate + Phenylpyruvate  (default_compartment)

24. R104
   2-Oxoglutarate + L-Tyrosine + eEC26157 <=> eEC26157 + L-Glutamate + p-hydroxyphenylpyruvate  (default_compartment)

25. R106
   L-Glutamate + 4-methylthio 2-oxobutyrate + eEC26157 <=> eEC26157 + 2-Oxoglutarate + L-Methionine  (default_compartment)

26. R114
   2-Oxoglutarate + L-Phenylalanine + eEC2611 <=> eEC2611 + L-Glutamate + Phenylpyruvate  (default_compartment)

27. R115
   2-Oxoglutarate + L-Tyrosine + eEC2611 <=> eEC2611 + L-Glutamate + p-hydroxyphenylpyruvate  (default_compartment)

28. R116
   2-Oxoglutarate + L-Cysteine + eEC2611 <=> eEC2611 + L-Glutamate + Mercaptopyruvate  (default_compartment)

29. R118
   2-Oxoglutarate + L-Cysteate + eEC2611 <=> eEC2611 + L-Glutamate + 3-Sulfopyruvate  (default_compartment)

30. R119
   2-Oxoglutarate + 3-Sulfinoalanine + eEC2611 <=> eEC2611 + L-Glutamate + 3-Sulfinopyruvate  (default_compartment)

31. R120
   2-Oxoglutarate + (2S,4R)-2-amino-4-hydroxypentanedioate + eEC2611 <=> eEC2611 + L-Glutamate + (2R)-2-hydroxy-4-oxopentanedioate  (default_compartment)

32. R151
   2-Oxoglutarate + L-Leucine + eEC26142 <=> eEC26142 + L-Glutamate + 4MOP  (default_compartment)

33. R152
   2-Oxoglutarate + L-Valine + eEC26142 <=> eEC26142 + L-Glutamate + 3-Methyl-2-oxobutanoate  (default_compartment)

34. R153
   2-Oxoglutarate + L-Isoleucine + eEC26142 <=> eEC26142 + L-Glutamate + 3MOP  (default_compartment)

35. R214
   ATP + L-Glutamate + L-Cysteine + eEC6322 <=> eEC6322 + ADP + Phosphate + gamma-Glutamylcysteine  (default_compartment)

36. R219
   ATP + Glycine + gamma-Glutamylcysteine + eEC6323 <=> eEC6323 + ADP + Phosphate + GSH  (default_compartment)

37. R245
   H2O + (R)-S-Lactoylglutathione + eEC3126 <=> eEC3126 + GSH + D-Lactate  (default_compartment)

38. R181
   NAD + D-Lactate + eEC11128 <=> eEC11128 + NADH + Pyruvate + H+  (default_compartment)

39. R270
   NAD + L-Malate + eEC11138 <=> eEC11138 + NADH + CO2 + Pyruvate + H+  (default_compartment)

40. R271
   Oxaloacetate + eEC11138 <=> eEC11138 + CO2 + Pyruvate  (default_compartment)

41. R272
   NADP + L-Malate + eEC11140 <=> eEC11140 + NADPH + CO2 + Pyruvate + H+  (default_compartment)

42. R273
   Oxaloacetate + eEC11140 <=> eEC11140 + CO2 + Pyruvate  (default_compartment)

43. R347
   ATP + Pyruvate + eEC27140 <=> eEC27140 + ADP + Phosphoenolpyruvate  (default_compartment)

44. R16
   H2O + Phosphoenolpyruvate + D-Erythrose4-phosphate + eEC25154 <=> eEC25154 + Phosphate + DAHP  (default_compartment)

45. R32
   Phosphoenolpyruvate + 3-phosphoshikimate + eEC25119 <=> eEC25119 + Phosphate + 5-O--1-Carboxyvinyl-3-phosphoshikimate  (default_compartment)

46. R156
   5-O--1-Carboxyvinyl-3-phosphoshikimate + eEC4235 <=> eEC4235 + Phosphate + Chorismate  (default_compartment)

47. R307
   ATP + Oxaloacetate + eEC41149 <=> eEC41149 + ADP + CO2 + Phosphoenolpyruvate  (default_compartment)

48. R308
   Phosphate + Oxaloacetate + eEC41131 <=> eEC41131 + H2O + CO2 + Phosphoenolpyruvate  (default_compartment)

49. R318
   2-Phospho-D-glycerate + eEC42111 <=> eEC42111 + H2O + Phosphoenolpyruvate  (default_compartment)

50. R348
   Pyruvate + dATP + eEC27140 <=> eEC27140 + Phosphoenolpyruvate + dADP  (default_compartment)

51. R349
   Pyruvate + dGTP + eEC27140 <=> eEC27140 + Phosphoenolpyruvate + dGDP  (default_compartment)

52. R350
   Pyruvate + NTP + eEC27140 <=> eEC27140 + Phosphoenolpyruvate + NDP  (default_compartment)

53. R351
   H2O + ATP + Pyruvate + eEC2792 <=> eEC2792 + Phosphate + AMP + Phosphoenolpyruvate  (default_compartment)

54. R378
   L-Serine + eEC43119 <=> eEC43119 + NH3 + Pyruvate  (default_compartment)

55. R385
   H2O + L-Tryptophan + eEC41991 <=> eEC41991 + NH3 + Pyruvate + indol  (default_compartment)

56. R406
   L-Serine + hEC43117 <=> hEC43117 + NH3 + Pyruvate  (default_compartment)

57. R345
   ATP + Pyruvate + CO2 + hEC6411 <=> hEC6411 + ADP + Phosphate + Oxaloacetate  (default_compartment)

58. R268
   NAD + L-Malate + eEC11137 <=> eEC11137 + NADH + Oxaloacetate + H+  (default_compartment)

59. R269
   NAD + L-Malate + hEC11137 <=> hEC11137 + NADH + Oxaloacetate + H+  (default_compartment)

60. R377
   L-Threonine + eEC43119 <=> eEC43119 + NH3 + 2-Oxobutyrate  (default_compartment)

61. R216
   ATP + NH3 + L-Glutamate + eEC6312 <=> eEC6312 + ADP + Phosphate + L-Glutamine  (default_compartment)

62. R325
   2-Oxoglutarate + phosphoserine + eEC26152 <=> eEC26152 + L-Glutamate + 3-Phosphonooxypyruvate  (default_compartment)

63. R326
   2-Oxoglutarate + 4-(Phosphonooxy)-threonine + eEC26152 <=> eEC26152 + L-Glutamate + 2-Oxo-3-hydroxy-4-phosphobutanoate  (default_compartment)

64. R314
   NAD + 3-Phosphoglycerate + eEC11195 <=> eEC11195 + NADH + H+ + 3-Phosphonooxypyruvate  (default_compartment)

65. R180
   2,3-Dihydroxy-3-methylvalerate + eEC4219 <=> eEC4219 + H2O + 3MOP  (default_compartment)

66. R179
   (2R)-2,3-dihydroxy-3-methylbutanoate + eEC4219 <=> eEC4219 + H2O + 3-Methyl-2-oxobutanoate  (default_compartment)

67. R22
   H2O + 3-Methyl-2-oxobutanoate + 5-10-Methylenetetrahydrofolate + eEC21211 <=> eEC21211 + Tetrahydrofolate + 2-Dehydropantoate  (default_compartment)

68. R97
   Tetrahydrofolate + S-Aminomethyldihydrolipoylprotein + eEC21210 <=> eEC21210 + NH3 + 5-10-Methylenetetrahydrofolate + Dihydrolipolprotein  (default_compartment)

69. R98
   NAD + Glycine + Tetrahydrofolate + eEC21210 <=> eEC21210 + NADH + CO2 + NH3 + H+ + 5-10-Methylenetetrahydrofolate  (default_compartment)

70. R172
   NAD + Glycine + Tetrahydrofolate + eEC1814 <=> eEC1814 + NADH + CO2 + NH3 + H+ + 5-10-Methylenetetrahydrofolate  (default_compartment)

71. R226
   NAD + Glycine + Tetrahydrofolate + eEC1442 <=> eEC1442 + NADH + CO2 + NH3 + H+ + 5-10-Methylenetetrahydrofolate  (default_compartment)

72. R227
   H2O + Glycine + 5-10-Methylenetetrahydrofolate + eEC2121 <=> eEC2121 + L-Serine + Tetrahydrofolate  (default_compartment)

73. R228
   L-Serine + H4MPT + eEC2121 <=> eEC2121 + H2O + Glycine + 5,10-Methylenetetrahydromethanopterin  (default_compartment)

74. R225
   Glycine + Lipoylprotein + eEC1442 <=> eEC1442 + CO2 + S-Aminomethyldihydrolipoylprotein  (default_compartment)

75. R198
   H2O + 10-Formyltetrahydrofolate + eEC35110 <=> eEC35110 + Formate + Tetrahydrofolate  (default_compartment)

76. R197
   NAD + Formate + hEC11719 <=> hEC11719 + NADH + CO2 + H+  (default_compartment)

77. R320
   10-Formyltetrahydrofolate + AICAR + eEC2123 <=> eEC2123 + Tetrahydrofolate + FAICAR  (default_compartment)

78. R321
   H2O + IMP + eEC2123 <=> eEC2123 + FAICAR  (default_compartment)

79. R380
   5-10-Methylenetetrahydrofolate + dUMP + eEC21145 <=> eEC21145 + dTMP + Dihydrofolate  (default_compartment)

80. R169
   NAD + Dihydrolipolprotein + eEC1814 <=> eEC1814 + NADH + H+ + Lipoylprotein  (default_compartment)

81. R170
   NAD + Dihydrolipoamide-E + eEC1814 <=> eEC1814 + NADH + H+ + Enzyme N6-(lipoyl)lysine  (default_compartment)

82. R173
   NAD + CoA + 2-Oxoadipate + eEC1814 <=> eEC1814 + NADH + CO2 + H+ + Glutaryl-CoA  (default_compartment)

83. R176
   NAD + CoA + 2-Oxoadipate + eEC23161 <=> eEC23161 + NADH + CO2 + H+ + Glutaryl-CoA  (default_compartment)

84. R299
   NAD + CoA + 2-Oxoadipate + eEC1242 <=> eEC1242 + NADH + CO2 + H+ + Glutaryl-CoA  (default_compartment)

85. R300
   NAD + CoA + 2-Oxoglutarate + eEC1242 <=> eEC1242 + NADH + CO2 + H+ + Succinyl-CoA  (default_compartment)

86. R174
   NAD + CoA + 2-Oxoglutarate + eEC1814 <=> eEC1814 + NADH + CO2 + H+ + Succinyl-CoA  (default_compartment)

87. R177
   NAD + CoA + 2-Oxoglutarate + eEC23161 <=> eEC23161 + NADH + CO2 + H+ + Succinyl-CoA  (default_compartment)

88. R372
   ATP + CoA + Succinate + eEC6215 <=> eEC6215 + ADP + Phosphate + Succinyl-CoA  (default_compartment)

89. R373
   ATP + CoA + Itaconate + eEC6215 <=> eEC6215 + ADP + Phosphate + Itaconyl-CoA  (default_compartment)

90. R117
   2-Oxoglutarate + L-Cysteine + eEC2611 <=> eEC2611 + 2-Aminoglutaric acid + Mercaptopyruvate  (default_compartment)

91. R255
   NADP + Isocitrate + eEC11142 <=> eEC11142 + NADPH + CO2 + 2-Oxoglutarate + H+  (default_compartment)

92. R256
   Oxalosuccinate + eEC11142 <=> eEC11142 + CO2 + 2-Oxoglutarate  (default_compartment)

93. R257
   NADP + Isocitrate + eEC11142 <=> eEC11142 + NADPH + H+ + Oxalosuccinate  (default_compartment)

94. R33
   Homocysteine + 5-Methyltetrahydropteroyltri-L-glutamate + eEC21114 <=> eEC21114 + L-Methionine + Tetrahydropteroyltri-L-glutamate  (default_compartment)

95. R262
   H2O + L-Methionine + trdox + eEC18414 <=> eEC18414 + trdrd + L-Methionine S-oxide  (default_compartment)

96. R277
   Phosphate + PPi + S-Adenosyl-L-methionine + eEC2516 <=> eEC2516 + H2O + ATP + L-Methionine  (default_compartment)

97. R34
   5-Methyltetrahydropteroyltri-L-glutamate + Selenohomocysteine + eEC21114 <=> eEC21114 + Tetrahydropteroyltri-L-glutamate + Selenomethionine  (default_compartment)

98. R60
   ATP + Acetate + eEC6211 <=> eEC6211 + PPi + Acetyl adenylate  (default_compartment)

99. R61
   ATP + CoA + Propionate + eEC6211 <=> eEC6211 + PPi + AMP + Propionyl-CoA  (default_compartment)

100. R258
   Isocitrate + eEC4131 <=> eEC4131 + Succinate + Glyoxalate  (default_compartment)

101. R371
   Succinate + Q + eEC1351 <=> eEC1351 + Fumarate + QH2  (default_compartment)

102. R204
   L-Malate + eEC4212 <=> eEC4212 + H2O + Fumarate  (default_compartment)

103. R167
   deoxyribose-5-phosphate + eEC4124 <=> eEC4124 + Acetaldehyde + Glyceraldehyde3-phosphate  (default_compartment)

104. R83
   NAD + Ethanol + eEC1111 <=> eEC1111 + NADH + H+ + Acetaldehyde  (default_compartment)

105. R90
   NADP + Ethanol + eEC1112 <=> eEC1112 + NADPH + H+ + Acetaldehyde  (default_compartment)

106. R84
   NAD + Retinol + eEC1111 <=> eEC1111 + NADH + H+ + Retinal  (default_compartment)

107. R85
   NAD + 3,4-Dihydroxyphenylethyleneglycol + eEC1111 <=> eEC1111 + NADH + H+ + 3,4-Dihydroxymandelaldehyde  (default_compartment)

108. R86
   NAD + trans-3-Chloro-2-propene-1-ol + eEC1111 <=> eEC1111 + NADH + H+ + 3-Chloroallyl aldehyde  (default_compartment)

109. R87
   NAD + cis-3-Chloro-2-propene-1-ol + eEC1111 <=> eEC1111 + NADH + H+ + cis-3-Chloroallyl aldehyde  (default_compartment)

110. R88
   NAD + Choline + eEC1111 <=> eEC1111 + NADH + H+ + Betaine aldehyde  (default_compartment)

111. R89
   NADP + Choline + eEC1111 <=> eEC1111 + NADPH + H+ + Betaine aldehyde  (default_compartment)

112. R132
   H2O + NAD + Betaine aldehyde + eEC1218 <=> eEC1218 + NADH + 2 H+ + BET  (default_compartment)

113. R133
   H2O + NADP + Betaine aldehyde + eEC1218 <=> eEC1218 + NADPH + 2 H+ + BET  (default_compartment)

114. R201
   D-fructose-1,6-bisphosphate + eEC41213 <=> eEC41213 + Glycerone-phosphate + Glyceraldehyde3-phosphate  (default_compartment)

115. R202
   Sedoheptulose 1,7-bisphosphate + eEC41213 <=> eEC41213 + Glycerone-phosphate + D-Erythrose4-phosphate  (default_compartment)

116. R203
   D-fructose-1-phosphate + eEC41213 <=> eEC41213 + Glycerone-phosphate + D-Glyceraldehyde  (default_compartment)

117. R384
   Glyceraldehyde3-phosphate + eEC5311 <=> eEC5311 + Glycerone-phosphate  (default_compartment)

118. R381
   Glyceraldehyde3-phosphate + Sedoheptulose7-phosphate + eEC2212 <=> eEC2212 + D-fructose-6-phosphate + D-Erythrose4-phosphate  (default_compartment)

119. R51
   ATP + D-fructose-6-phosphate + eEC27111 <=> eEC27111 + ADP + D-fructose-1,6-bisphosphate  (default_compartment)

120. R199
   H2O + D-fructose-1,6-bisphosphate + eEC31311 <=> eEC31311 + Phosphate + D-fructose-6-phosphate  (default_compartment)

121. R209
   D-glucose-6-phosphate + eEC5319 <=> eEC5319 + D-fructose-6-phosphate  (default_compartment)

122. R383
   D-fructose-6-phosphate + Glyceraldehyde3-phosphate + eEC2211 <=> eEC2211 + D-Xylulose5-phosphate + D-Erythrose4-phosphate  (default_compartment)

123. R364
   D-Ribulose5-phosphate + eEC5131 <=> eEC5131 + D-Xylulose5-phosphate  (default_compartment)

124. R382
   Glyceraldehyde3-phosphate + Sedoheptulose7-phosphate + eEC2211 <=> eEC2211 + ribose-5-phosphate + D-Xylulose5-phosphate  (default_compartment)

125. R311
   Ribose 1-phosphate + eEC5422 <=> eEC5422 + ribose-5-phosphate  (default_compartment)

126. R316
   Ribose 1-phosphate + eEC5427 <=> eEC5427 + ribose-5-phosphate  (default_compartment)

127. R362
   ribose-5-phosphate + eEC5316 <=> eEC5316 + D-Ribulose5-phosphate  (default_compartment)

128. R312
   NADP + 6-Phospho-D-gluconate + eEC11144 <=> eEC11144 + NADPH + CO2 + H+ + D-Ribulose5-phosphate  (default_compartment)

129. R363
   ATP + ribose-5-phosphate + eEC2761 <=> eEC2761 + AMP + PRPP  (default_compartment)

130. R317
   deoxyribose-1-phosphate + eEC5427 <=> eEC5427 + deoxyribose-5-phosphate  (default_compartment)

131. R309
   Glucose-1-phosphate + eEC5422 <=> eEC5422 + D-glucose-6-phosphate  (default_compartment)

132. R310
   Glucose-1-phosphate + eEC5422 <=> eEC5422 + 6-O-phosphonato-alpha-D-glucopyranose  (default_compartment)

133. R210
   6-O-phosphonato-alpha-D-glucopyranose + eEC5319 <=> eEC5319 + beta-D-Glucose 6-phosphate  (default_compartment)

134. R208
   NADP + beta-D-Glucose 6-phosphate + eEC11149 <=> eEC11149 + NADPH + H+ + 6-phospho-D-glucono-1-5-lactone  (default_compartment)

135. R200
   H2O + Sedoheptulose 1,7-bisphosphate + eEC31311 <=> eEC31311 + Phosphate + Sedoheptulose7-phosphate  (default_compartment)

136. R52
   ATP + D-Tagatose 6-phosphate + eEC27111 <=> eEC27111 + ADP + D-Tagatose 1,6-biphosphate  (default_compartment)

137. R53
   CTP + D-Tagatose 6-phosphate + eEC27111 <=> eEC27111 + CDP + D-Tagatose 1,6-biphosphate  (default_compartment)

138. R54
   UTP + D-Tagatose 6-phosphate + eEC27111 <=> eEC27111 + UDP + D-Tagatose 1,6-biphosphate  (default_compartment)

139. R55
   ITP + D-Tagatose 6-phosphate + eEC27111 <=> eEC27111 + IDP + D-Tagatose 1,6-biphosphate  (default_compartment)

140. R222
   NAD + Phosphate + Glyceraldehyde3-phosphate + eEC12112 <=> eEC12112 + NADH + H+ + 1,3-Bisphospho-D-glycerate  (default_compartment)

141. R315
   ATP + 3-Phosphoglycerate + eEC2723 <=> eEC2723 + ADP + 1,3-Bisphospho-D-glycerate  (default_compartment)

142. R12
   NAD + Glycerate + eEC11160 <=> eEC11160 + NADH + H+ + Tartronate semialdehyde  (default_compartment)

143. R13
   NADP + Glycerate + eEC11160 <=> eEC11160 + NADPH + H+ + Tartronate semialdehyde  (default_compartment)

144. R21
   NADP + Hydracrylic acid + eEC111298 <=> eEC111298 + NADPH + H+ + 3-Oxopropanoate  (default_compartment)

145. R69
   Citrate + eEC4213 <=> eEC4213 + Isocitrate  (default_compartment)

146. R71
   Isocitrate + eEC4213 <=> eEC4213 + H2O + cis-Aconitate  (default_compartment)

147. R70
   Citrate + eEC4213 <=> eEC4213 + H2O + cis-Aconitate  (default_compartment)

148. R121
   NADP + Phosphate + L-Aspartate4-semialdehyde + eEC12111 <=> eEC12111 + NADPH + H+ + 4-Phospho-L-aspartate  (default_compartment)

149. R129
   H2O + CELB + eEC32121 <=> eEC32121 + 2 D-Glucose  (default_compartment)

150. R403
   H2O + Glucose-1-phosphate + eEC31310 <=> eEC31310 + Phosphate + D-Glucose  (default_compartment)

151. R130
   H2O + Cellulose + eEC32121 <=> eEC32121 + beta-D-Glucose + Cellulose  (default_compartment)

152. R131
   H2O + D-Glucoside + eEC32121 <=> eEC32121 + ALPHA-D-GLUCOSE + ROH  (default_compartment)

153. R161
   H2S + O-Acetyl-L-serine + eEC25147 <=> eEC25147 + Acetate + L-Cysteine  (default_compartment)

154. R162
   H2S2O3 + O-Acetyl-L-serine + eEC25147 <=> eEC25147 + Acetate + L-Selenocysteine  (default_compartment)

155. R206
   ATP + GLCN + eEC27112 <=> eEC27112 + ADP + 6-Phospho-D-gluconate  (default_compartment)

156. R280
   H2O + 5-Methylthioadenosine + eEC32216 <=> eEC32216 + Adenine + 5-Methylthio-D-ribose  (default_compartment)

157. R366
   NAD + S-(Hydroxymethyl)glutathione + eEC111284 <=> eEC111284 + NADH + H+ + S-Formylglutathione  (default_compartment)

158. R367
   ATP + Shikimate + eEC27171 <=> eEC27171 + ADP + 3-phosphoshikimate  (default_compartment)

159. R368
   Putrescine + S-Adenosylmethioninamine + eEC25116 <=> eEC25116 + 5-Methylthioadenosine + Spermidine  (default_compartment)

160. R369
   Spermidine + S-Adenosylmethioninamine + eEC25116 <=> eEC25116 + 5-Methylthioadenosine + Spermine  (default_compartment)

161. R370
   S-Ribosylhomocysteine + eEC44121 <=> eEC44121 + Homocysteine + N-(3-Oxododecanoyl)homoserine lactone  (default_compartment)

162. R379
   H2O + O-Phospho-L-homoserine + eEC4231 <=> eEC4231 + Phosphate + L-Threonine  (default_compartment)

163. R405
   NADP + (2R)-2,3-dihydroxy-3-methylbutanoate + eEC11186 <=> eEC11186 + NADPH + H+ + (2S)-2-hydroxy-2-methyl-3-oxobutanoate  (default_compartment)